One subsystem of iFF708 (Sophlechim/Modelagem-in-silico-de-plataformas-microbianas-em-escala-gen-mica), a genome-scale metabolic model of Saccharomyces cerevisiae S288C: 11 reactions and 11 genes.

1. Asparaginyl-tRNA synthetase, cytoplasmic, EC 6.1.1.22
   L-aspartate_C4H7NO4 + ATP_C10H16N5O13P3 + transfer RNA -> diphosphate_H4O7P2 + L-asparaginyl-tRNA(Asn) + AMP_C10H14N5O7P  (cytosol)
   Genes: DED81 [YHR019C]

2. Methionyl-tRNA formyltransferase, mitochondrial, EC 2.1.2.9
   L-methionyl-tRNA(Met) + 10-formyltetrahydrofolate_C20H23N7O7 -> N-formylmethionyl-tRNA(fMet) + tetrahydrofolate_C19H23N7O6  (mitochondrion)
   Genes: FMT1 [YBL013W]

3. Lysyl-tRNA synthetase, cytoplasmic, EC 6.1.1.6
   L-lysine_C6H14N2O2 + tRNA(Lys) + ATP_C10H16N5O13P3 -> diphosphate_H4O7P2 + AMP_C10H14N5O7P + L-lysyl-tRNA(Lys)  (cytosol)
   Genes: KRS1 [YDR037W]

4. Glutamyl-tRNA synthetase, cytoplasmic, EC 6.1.1.17
   L-glutamate_C5H9NO4 + ATP_C10H16N5O13P3 -> diphosphate_H4O7P2 + L-glutamyl-tRNA(Glu) + AMP_C10H14N5O7P  (cytosol)
   Genes: GUS1 [YGL245W]

5. Asparaginyl-tRNA synthetase, mitochondrial, EC 6.1.1.22
   L-aspartate_C4H7NO4 + ATP_C10H16N5O13P3 + transfer RNA -> L-asparaginyl-tRNA(Asn) + AMP_C10H14N5O7P + diphosphate_H4O7P2  (mitochondrion)
   Genes: SLM5 [YCR024C]

6. Lysyl-tRNA synthetase, mitochondrial, EC 6.1.1.6
   L-lysine_C6H14N2O2 + ATP_C10H16N5O13P3 + tRNA(Lys) -> AMP_C10H14N5O7P + diphosphate_H4O7P2 + L-lysyl-tRNA(Lys)  (mitochondrion)
   Genes: MSK1 [YNL073W]

7. Glutamyl-tRNA synthetase, mitochondrial, EC 6.1.1.17
   glutamate_C5H9NO4 + ATP_C10H16N5O13P3 -> AMP_C10H14N5O7P + diphosphate_H4O7P2 + L-glutamyl-tRNA(Glu)  (mitochondrion)
   Genes: MSE1 [YOL033W]

8. Histidyl-tRNA synthetase, mitochondrial, EC 6.1.1.21
   tRNA(His) + ATP_C10H16N5O13P3 + L-histidine_C6H9N3O2 -> diphosphate_H4O7P2 + L-histidyl-tRNA(His) + AMP_C10H14N5O7P  (cytosol)
   Genes: HTS1 [YPR033C]

9. Arginyl-tRNA synthetase, mitochondrial, EC 6.1.1.19
   tRNA(Arg) + ATP_C10H16N5O13P3 + L-arginine_C6H14N4O2 -> diphosphate_H4O7P2 + AMP_C10H14N5O7P + L-arginyl-tRNA(Arg)  (cytosol)
   Genes: MSR1 [YHR091C]

10. Arginyl-tRNA synthetase, cytoplasmic, EC 6.1.1.19
   tRNA(Arg) + ATP_C10H16N5O13P3 + L-arginine_C6H14N4O2 -> diphosphate_H4O7P2 + AMP_C10H14N5O7P + L-arginyl-tRNA(Arg)  (cytosol)
   Genes: YDR341C

11. Tryptophanyl-tRNA synthetase, mitochondrial, EC 6.1.1.2
   L-tryptophan_C11H12N2O2 + ATP_C10H16N5O13P3 + transfer RNA -> L-tryptophanyl-tRNA(Trp) + AMP_C10H14N5O7P + diphosphate_H4O7P2  (mitochondrion)
   Genes: MSW1 [YDR268W]

Subsystem: tRNA synthesis